De Novo Triacylglycerol Biosynthesis TG(14:0/14:0/24:1(15Z)) (SMP0072680, PW073696)

Organism: Bos taurus
Category: Metabolic
Propagated by homology from PW017081

Reactions and transport
1. NADH + Dihydroxyacetone phosphate + Hydrogen Ion => NAD + Glycerol 3-phosphate; enzyme: Glycerol-3-phosphate dehydrogenase [NAD(+)], cytoplasmic (GPD1)
2. Tetradecanoyl-CoA + Glycerol 3-phosphate => Coenzyme A + LPA(14:0/0:0); enzyme: Dihydroxyacetone phosphate acyltransferase (GNPAT)
3. Transport: LPA(14:0/0:0) [Mitochondrial Outer Membrane] => LPA(14:0/0:0) [Endoplasmic Reticulum Membrane]
4. LPA(14:0/0:0) + Tetradecanoyl-CoA => Coenzyme A + PA(14:0/14:0); enzyme: 1-acyl-sn-glycerol-3-phosphate acyltransferase alpha (AGPAT1)
5. PA(14:0/14:0) + Water => DG(14:0/14:0/0:0) + Phosphate; enzyme: Lipin 1 (LPIN1)
6. Nervonoyl-CoA + DG(14:0/14:0/0:0) => Coenzyme A + TG(14:0/14:0/24:1(15Z)); enzyme: Diacylglycerol O-acyltransferase 1 (DGAT1)

Linked pathways
Glycolysis via Dihydroxyacetone phosphate

Proteins
Glycerol-3-phosphate dehydrogenase [NAD(+)], cytoplasmic (GPD1, Q5EA88); Dihydroxyacetone phosphate acyltransferase (GNPAT, A4IF87); Lipin 1 (LPIN1, E1BPE8); Diacylglycerol O-acyltransferase 1 (DGAT1, Q8MK44); 1-acyl-sn-glycerol-3-phosphate acyltransferase alpha (AGPAT1, Q95JH2)

Metabolites
Coenzyme A; DG(14:0/14:0/0:0); Dihydroxyacetone phosphate; Glycerol 3-phosphate; Hydrogen Ion; LPA(14:0/0:0); NAD; NADH; Nervonoyl-CoA; PA(14:0/14:0); Phosphate; TG(14:0/14:0/24:1(15Z)); Tetradecanoyl-CoA; Water

Summary
A triglyceride (TG, triacylglycerol, TAG, or triacylglyceride) is an ester derived from glycerol and three fatty acids. Triglycerides are the main constituents of body fat in humans and other animals, as well as vegetable fat. They are also present in the blood to enable the bidirectional transference of adipose fat and blood glucose from the liver, and are a major component of human skin oils (Wikipedia). De novo biosynthesis of triglycerides is also known as the phosphatidic acid pathway, and it is mainly associated with the liver and adipose tissue. All membrane-localized enzymes are coloured dark green in the image. First, dihydroxyacetone phosphate (or glycerone phosphate) from glycolysis is used by the cytosolic enzyme glycerol-3-phosphate dehydrogenase [NAD(+)] to synthesize sn-glycerol 3-phosphate. Second, the mitochondrial outer membrane enzyme glycerol-3-phosphate acyltransferase esterifies an acyl-group to the sn-1 position of sn-glycerol 3-phosphate to form 1-acyl-sn-glycerol 3-phosphate (lysophosphatidic acid or LPA). The next three steps are localized to the endoplasmic reticulum membrane. The enzyme 1-acyl-sn-glycerol-3-phosphate acyltransferase converts LPA into phosphatidic acid (1,2-diacyl-sn-glycerol 3-phosphate) by esterifying an acyl-group to the sn-2 position of the glycerol backbone. Next, magnesium-dependent phosphatidate phosphatase catalyzes the conversion of phosphatidic acid into diacylglycerol. Last, the enzyme diacylglycerol O-acyltransferase synthesizes triacylglycerol from diacylglycerol and a fatty acyl-CoA.

References
PMID 8944226